Cell Envelope Biosynthesis in an organism or community that the file does not name
Subsystem of SRR9206479.asm1 (Gibbons-Lab/2021_microbiome_course_data), a genome-scale metabolic model of an organism or community that the file does not name. It holds 46 reactions and 28 genes.
The model file names no subsystems; reactions are grouped by the subsystem or pathway that their identifiers have in BiGG, VMH, KEGG or MetaCyc, so a group may be only a fragment of its pathway.

- (R)-3-Hydroxyoctanoyl-[acyl-carrier protein] → H2O + Trans-Oct-2-enoyl-[acyl-carrier protein] in the cytosol. 3-hydroxyacyl-[acyl-carrier-protein] dehydratase (n-C8:0) (EC 2.3.1.-, 2.3.1.85, 2.3.1.86, 4.2.1.58, 4.2.1.59, 4.2.1.61), encoded by k141_49_10.
- H+ + Nicotinamide adenine dinucleotide - reduced + Trans-Oct-2-enoyl-[acyl-carrier protein] → Nicotinamide adenine dinucleotide + Octanoyl-ACP (n-C8:0ACP) in the cytosol. Enoyl-[acyl-carrier-protein] reductase (NADH) (n-C8:0) (EC 2.3.1.-), encoded by k141_35_13.
- H2O + Octanoyl-ACP (n-C8:0ACP) → Acyl carrier protein + H+ + Octanoate (n-C8:0) in the cytosol. Fatty-acyl-ACP hydrolase (EC 3.1.2.21), no gene assigned.
- Acyl carrier protein + ATP + Tetradecenoate (n-C14:1) → AMP + Diphosphate + Cis-tetradec-7-enoyl-[acyl-carrier protein] (n-C14:1) in the cytosol. Acyl-[acyl-carrier-protein] synthetase  (n-C14:1) (EC 6.2.1.20), encoded by k141_17_9 or k141_67_32.
- Acyl carrier protein + ATP + Hexadecenoate (n-C16:1) → AMP + Cis-hexadec-9-enoyl-[acyl-carrier protein] (n-C16:1) + Diphosphate in the cytosol. Acyl-[acyl-carrier-protein] synthetase  (n-C16:1), encoded by k141_17_9 or k141_67_32.
- Acyl carrier protein + ATP + Dodecanoate (n-C12:0) → AMP + Dodecanoyl-ACP (n-C12:0ACP) + Diphosphate in the cytosol. Acyl-[acyl-carrier-protein] synthetase  (n-C12:0) (EC 6.2.1.), encoded by k141_17_9 or k141_67_32.
- Acyl carrier protein + ATP + Octanoate (n-C8:0) → AMP + Octanoyl-ACP (n-C8:0ACP) + Diphosphate in the cytosol. Acyl-[acyl-carrier-protein] synthetase  (n-C8:0) (EC 6.2.1.), encoded by k141_17_9 or k141_67_32.
- 2 D-Alanine + ATP ⇌ ADP + D-Alanyl-D-alanine + H+ + Phosphate in the cytosol. D-alanine-D-alanine ligase (reversible) (EC 6.3.2.4), encoded by k141_29_129 or k141_31_164.
- D-Alanyl-D-alanine + ATP + UDP-N-acetylmuramoyl-L-alanyl-D-gamma-glutamyl-meso-2,6-diaminopimelate → ADP + H+ + Phosphate + UDP-N-acetylmuramoyl-L-alanyl-D-glutamyl-meso-2,6-diaminopimeloyl-D-alanyl-D-alanine in the cytosol. UDP-N-acetylmuramoyl-L-alanyl-D-glutamyl-meso-2,6-diaminopimeloyl-D-alanyl-D-alanine synthetase (EC 6.3.2.10), encoded by k141_19_14.
- Undecaprenyl phosphate + UDP-N-acetylmuramoyl-L-alanyl-D-glutamyl-meso-2,6-diaminopimeloyl-D-alanyl-D-alanine → Undecaprenyl-diphospho-N-acetylmuramoyl-L-alanyl-D-glutamyl-meso-2,6-diaminopimeloyl-D-alanyl-D-alanine + UMP in the cytosol. Phospho-N-acetylmuramoyl-pentapeptide-transferase (meso-2,6-diaminopimelate) (EC 2.7.8.13), encoded by k141_43_79.
- UDP-N-acetyl-D-glucosamine + Undecaprenyl-diphospho-N-acetylmuramoyl-L-alanyl-D-glutamyl-meso-2,6-diaminopimeloyl-D-alanyl-D-alanine → H+ + Undecaprenyl-diphospho-N-acetylmuramoyl-(N-acetylglucosamine)-L-ala-D-glu-meso-2,6-diaminopimeloyl-D-ala-D-ala + UDP in the cytosol. UDP-N-acetylglucosamine-N-acetylmuramyl-(pentapeptide)pyrophosphoryl-undecaprenol N-acetylglucosamine transferase (EC 2.4.1.227), encoded by k141_37_28.
- ATP [cytosol] + Coenzyme A [cytosol] + Decanoate (n-C10:0) [periplasm] + H+ [periplasm] → AMP [cytosol] + Decanoyl-CoA (n-C10:0CoA) [cytosol] + H+ [cytosol] + Diphosphate [cytosol]. Fatty-acid-CoA ligase (decanoate transport via vectoral Co-A coupling), encoded by k141_28_28 or k141_31_73 or k141_3_139 or k141_67_32.
- Decanoyl-CoA (n-C10:0CoA) + H2O → Coenzyme A + Decanoate (n-C10:0) + H+ in the cytosol. Fatty-acid-CoA thioesterase (decanoate) (EC 3.1.2.2), no gene assigned.
- ATP [cytosol] + Coenzyme A [cytosol] + Dodecanoate (n-C12:0) [periplasm] + H+ [periplasm] → AMP [cytosol] + Dodecanoyl-CoA (n-C12:0CoA) [cytosol] + H+ [cytosol] + Diphosphate [cytosol]. Fatty-acid-CoA ligase (dodecanoate transport via vectoral Co-A coupling), encoded by k141_28_28 or k141_31_73 or k141_3_139 or k141_67_32.
- Dodecanoyl-CoA (n-C12:0CoA) + H2O → Coenzyme A + Dodecanoate (n-C12:0) + H+ in the cytosol. Fatty-acid-CoA thioesterase (dodecanoate) (EC 3.1.2.2), no gene assigned.
- ATP [cytosol] + Coenzyme A [cytosol] + H+ [periplasm] + Tetradecanoate (n-C14:0) [periplasm] → AMP [cytosol] + H+ [cytosol] + Diphosphate [cytosol] + Tetradecanoyl-CoA (n-C14:0CoA) [cytosol]. Fatty-acid-CoA ligase (tetradecanoate transport via vectoral Co-A coupling), encoded by k141_28_28 or k141_31_73 or k141_3_139 or k141_67_32.
- H2O + Tetradecanoyl-CoA (n-C14:0CoA) → Coenzyme A + H+ + Tetradecanoate (n-C14:0) in the cytosol. Fatty-acid-CoA thioesterase (tetradecanoate) (EC 3.1.2.2), no gene assigned.
- ATP [cytosol] + Coenzyme A [cytosol] + H+ [periplasm] + Tetradecenoate (n-C14:1) [periplasm] → AMP [cytosol] + H+ [cytosol] + Diphosphate [cytosol] + Tetradecenoyl-CoA (n-C14:1CoA) [cytosol]. Fatty-acid-CoA ligase (tetradecenoate transport via vectoral Co-A coupling), encoded by k141_28_28 or k141_31_73 or k141_3_139 or k141_67_32.
- H2O + Tetradecenoyl-CoA (n-C14:1CoA) → Coenzyme A + H+ + Tetradecenoate (n-C14:1) in the cytosol. Fatty-acid-CoA thioesterase (tetradecenoate), no gene assigned.
- ATP [cytosol] + Coenzyme A [cytosol] + H+ [periplasm] + Hexadecanoate (n-C16:0) [periplasm] → AMP [cytosol] + H+ [cytosol] + Palmitoyl-CoA (n-C16:0CoA) [cytosol] + Diphosphate [cytosol]. Fatty-acid-CoA ligase (hexadecanoate transport via vectoral Co-A coupling), encoded by k141_28_28 or k141_31_73 or k141_3_139 or k141_67_32.
- H2O + Palmitoyl-CoA (n-C16:0CoA) → Coenzyme A + H+ + Hexadecanoate (n-C16:0) in the cytosol. Fatty-acid-CoA thioesterase (hexadecanoate) (EC 3.1.2.2, 3.1.2.22), no gene assigned.
- ATP [cytosol] + Coenzyme A [cytosol] + H+ [periplasm] + Hexadecenoate (n-C16:1) [periplasm] → AMP [cytosol] + H+ [cytosol] + Hexadecenoyl-CoA (n-C16:1CoA) [cytosol] + Diphosphate [cytosol]. Fatty-acid-CoA ligase (hexadecenoate transport via vectoral Co-A coupling), encoded by k141_28_28 or k141_31_73 or k141_3_139 or k141_67_32.
- H2O + Hexadecenoyl-CoA (n-C16:1CoA) → Coenzyme A + H+ + Hexadecenoate (n-C16:1) in the cytosol. Fatty-acid-CoA thioesterase (hexadecenoate), no gene assigned.
- ATP [cytosol] + Coenzyme A [cytosol] + H+ [periplasm] + Octadecanoate (n-C18:0) [periplasm] → AMP [cytosol] + H+ [cytosol] + Diphosphate [cytosol] + Stearoyl-CoA (n-C18:0CoA) [cytosol]. Fatty-acid-CoA ligase (octadecanoate transport via vectoral Co-A coupling), encoded by k141_28_28 or k141_31_73 or k141_3_139 or k141_67_32.
- H2O + Stearoyl-CoA (n-C18:0CoA) → Coenzyme A + H+ + Octadecanoate (n-C18:0) in the cytosol. Fatty-acid-CoA thioesterase (octadecanoate) (EC 3.1.2.2), no gene assigned.
- ATP [cytosol] + Coenzyme A [cytosol] + H+ [periplasm] + Octadecenoate (n-C18:1) [periplasm] → AMP [cytosol] + H+ [cytosol] + Octadecenoyl-CoA (n-C18:1CoA) [cytosol] + Diphosphate [cytosol]. Fatty-acid-CoA ligase (octadecenoate transport via vectoral Co-A coupling), encoded by k141_28_28 or k141_31_73 or k141_3_139 or k141_67_32.
- H2O + Octadecenoyl-CoA (n-C18:1CoA) → Coenzyme A + H+ + Octadecenoate (n-C18:1) in the cytosol. Fatty-acid-CoA thioesterase (octadecenoate), no gene assigned.
- ATP [cytosol] + Coenzyme A [cytosol] + H+ [periplasm] + Hexanoate (n-C6:0) [periplasm] → AMP [cytosol] + H+ [cytosol] + Hexanoyl-CoA (n-C6:0CoA) [cytosol] + Diphosphate [cytosol]. Fatty-acid-CoA ligase (hexanoate transport via vectoral Co-A coupling), encoded by k141_28_28 or k141_31_73 or k141_3_139 or k141_67_32.
- H2O + Hexanoyl-CoA (n-C6:0CoA) → Coenzyme A + H+ + Hexanoate (n-C6:0) in the cytosol. Fatty-acid-CoA thioesterase (hexanoate), no gene assigned.
- ATP [cytosol] + Coenzyme A [cytosol] + H+ [periplasm] + Octanoate (n-C8:0) [periplasm] → AMP [cytosol] + H+ [cytosol] + Octanoyl-CoA (n-C8:0CoA) [cytosol] + Diphosphate [cytosol]. Fatty-acid-CoA ligase (octanoate transport via vectoral Co-A coupling), encoded by k141_28_28 or k141_31_73 or k141_3_139 or k141_67_32.
- H2O + Octanoyl-CoA (n-C8:0CoA) → Coenzyme A + H+ + Octanoate (n-C8:0) in the cytosol. Fatty-acid-CoA thioesterase (octanoate), no gene assigned.
- Acetyl-CoA + D-Glucosamine 1-phosphate → N-Acetyl-D-glucosamine 1-phosphate + Coenzyme A + H+ in the cytosol. Glucosamine-1-phosphate N-acetyltransferase (EC 2.3.1.157, 2.3.1.4), encoded by k141_41_7.
- N-Acetyl-D-glucosamine 1-phosphate + H+ + UTP → Diphosphate + UDP-N-acetyl-D-glucosamine in the cytosol. UDP-N-acetylglucosamine diphosphorylase (EC 2.7.7.23), encoded by k141_41_7.
- Phosphoenolpyruvate + UDP-N-acetyl-D-glucosamine → Phosphate + UDP-N-acetyl-3-O-(1-carboxyvinyl)-D-glucosamine in the cytosol. UDP-N-acetylglucosamine 1-carboxyvinyltransferase (EC 2.5.1.7), encoded by k141_45_99.
- H+ + Nicotinamide adenine dinucleotide phosphate - reduced + UDP-N-acetyl-3-O-(1-carboxyvinyl)-D-glucosamine → Nicotinamide adenine dinucleotide phosphate + UDP-N-acetylmuramate in the cytosol. UDP-N-acetylenolpyruvoylglucosamine reductase (EC 1.3.1.98), encoded by k141_58_114.
- L-Alanine + ATP + UDP-N-acetylmuramate → ADP + H+ + Phosphate + UDP-N-acetylmuramoyl-L-alanine in the cytosol. UDP-N-acetylmuramoyl-L-alanine synthetase (EC 6.3.2.8), encoded by k141_37_27.
- ATP + D-Glutamate + UDP-N-acetylmuramoyl-L-alanine → ADP + H+ + Phosphate + UDP-N-acetylmuramoyl-L-alanyl-D-glutamate in the cytosol. UDP-N-acetylmuramoyl-L-alanyl-D-glutamate synthetase (EC 6.3.2.9), encoded by k141_43_78.
- Meso-2,6-Diaminoheptanedioate + ATP + UDP-N-acetylmuramoyl-L-alanyl-D-glutamate → ADP + H+ + Phosphate + UDP-N-acetylmuramoyl-L-alanyl-D-gamma-glutamyl-meso-2,6-diaminopimelate in the cytosol. UDP-N-acetylmuramoyl-L-alanyl-D-glutamyl-meso-2,6-diaminopimelate synthetase (EC 6.3.2.13), encoded by k141_43_80.
- D-Glucose 1-phosphate + H+ + UTP → Diphosphate + UDPglucose in the cytosol. UTP-glucose-1-phosphate uridylyltransferase (irreversible) (EC 2.7.7.64, 2.7.7.9), encoded by k141_56_1.
- D-Fructose 6-phosphate + L-Glutamine → D-Glucosamine 6-phosphate + L-Glutamate in the cytosol. Glutamine-fructose-6-phosphate transaminase (EC 2.6.1.16), encoded by k141_31_18.
- D-Glucosamine 1-phosphate ⇌ D-Glucosamine 6-phosphate in the cytosol. Phosphoglucosamine mutase (EC 5.4.2.10), encoded by k141_31_188 or k141_31_22.
- D-Glutamate ⇌ L-Glutamate in the cytosol. Glutamate racemase (EC 5.1.1.3), encoded by k141_41_173.
- GDP + H+ + D-Mannose 1-phosphate → GDP-D-mannose + Phosphate in the cytosol. Mannose-1-phosphate guanylyltransferase (GDP) (EC 2.7.7.22), encoded by k141_19_12 or k141_56_1.
- H2O + 1D-myo-Inositol 1-phosphate → Myo-Inositol + Phosphate in the cytosol. Myo-inositol 1-phosphatase (EC 3.1.3.25), encoded by k141_16_34 or k141_31_19.
- H2O + Undecaprenyl diphosphate → H+ + Phosphate + Undecaprenyl phosphate in the cytosol. Undecaprenyl-diphosphatase, encoded by k141_29_69 or k141_37_13.
- H2O + Undecaprenyl diphosphate → H+ + Phosphate + Undecaprenyl phosphate in the extracellular space. Undecaprenyl-diphosphatase (periplasm), encoded by k141_37_13.

Genes: k141_49_10, k141_17_9, k141_67_32, k141_29_129, k141_31_164, k141_35_13, k141_28_28, k141_31_73, k141_3_139, k141_41_7, k141_56_1, k141_31_18, k141_41_173, k141_19_12, k141_16_34, k141_31_19, k141_43_79, k141_31_188, k141_31_22, k141_43_80, k141_45_99, k141_37_28, k141_43_78, k141_37_27, k141_58_114, k141_29_69, k141_37_13, k141_19_14